Transport, Inner Membrane in an organism or community that the file does not name
Subsystem of B_xylanisolvens (behzadk/ParaGEM), a genome-scale metabolic model of an organism or community that the file does not name. It holds 108 reactions and 36 genes.
The model file names no subsystems; reactions are grouped by the subsystem or pathway that their identifiers have in BiGG, VMH, KEGG or MetaCyc, so a group may be only a fragment of its pathway.

1. 1,2 diacylglycerol transport via flipping (periplasm to cytoplasm, n-C14:0)
   1,2-Diacyl-sn-glycerol (ditetradecanoyl, n-C14:0) [periplasm] -> 1,2-Diacyl-sn-glycerol (ditetradecanoyl, n-C14:0) [cytosol]

2. 1,2 diacylglycerol transport via flipping (periplasm to cytoplasm, n-C18:0)
   1,2-Diacyl-sn-glycerol (dioctadecanoyl, n-C18:0) [periplasm] -> 1,2-Diacyl-sn-glycerol (dioctadecanoyl, n-C18:0) [cytosol]

3. 1,2 diacylglycerol transport via flipping (periplasm to cytoplasm, n-C18:1)
   1,2-Diacyl-sn-glycerol (dioctadec-11-enoyl, n-C18:1) [periplasm] -> 1,2-Diacyl-sn-glycerol (dioctadec-11-enoyl, n-C18:1) [cytosol]

4. 2-Acyl-sn-glycero-3-phosphoethanolamine (n-C12:0) transporter via facilitated diffusion (periplasm)
   2-Acyl-sn-glycero-3-phosphoethanolamine (n-C12:0) [periplasm] -> 2-Acyl-sn-glycero-3-phosphoethanolamine (n-C12:0) [cytosol]

5. 2-Acyl-sn-glycero-3-phosphoethanolamine (n-C14:0) transporter via facilitated diffusion (periplasm)
   2-Acyl-sn-glycero-3-phosphoethanolamine (n-C14:0) [periplasm] -> 2-Acyl-sn-glycero-3-phosphoethanolamine (n-C14:0) [cytosol]

6. 2-Acyl-sn-glycero-3-phosphoethanolamine (n-C14:1) transporter via facilitated diffusion (periplasm)
   2-Acyl-sn-glycero-3-phosphoethanolamine (n-C14:1) [periplasm] -> 2-Acyl-sn-glycero-3-phosphoethanolamine (n-C14:1) [cytosol]

7. 2-Acyl-sn-glycero-3-phosphoethanolamine (n-C18:0) transporter via facilitated diffusion (periplasm)
   2-Acyl-sn-glycero-3-phosphoethanolamine (n-C18:0) [periplasm] -> 2-Acyl-sn-glycero-3-phosphoethanolamine (n-C18:0) [cytosol]

8. 2-Acyl-sn-glycero-3-phosphoethanolamine (n-C18:1) transporter via facilitated diffusion (periplasm)
   2-Acyl-sn-glycero-3-phosphoethanolamine (n-C18:1) [periplasm] -> 2-Acyl-sn-glycero-3-phosphoethanolamine (n-C18:1) [cytosol]

9. 2-Acyl-sn-glycero-3-phosphoglycerol (n-C12:0) transporter via facilitated diffusion (periplasm)
   2-Acyl-sn-glycero-3-phosphoglycerol (n-C12:0) [periplasm] -> 2-Acyl-sn-glycero-3-phosphoglycerol (n-C12:0) [cytosol]

10. 2-Acyl-sn-glycero-3-phosphoglycerol (n-C14:0) transporter via facilitated diffusion (periplasm)
   2-Acyl-sn-glycero-3-phosphoglycerol (n-C14:0) [periplasm] -> 2-Acyl-sn-glycero-3-phosphoglycerol (n-C14:0) [cytosol]

11. 2-Acyl-sn-glycero-3-phosphoglycerol (n-C14:1) transporter via facilitated diffusion (periplasm)
   2-Acyl-sn-glycero-3-phosphoglycerol (n-C14:1) [periplasm] -> 2-Acyl-sn-glycero-3-phosphoglycerol (n-C14:1) [cytosol]

12. 2-Acyl-sn-glycero-3-phosphoglycerol (n-C16:0) transporter via facilitated diffusion (periplasm)
   2-Acyl-sn-glycero-3-phosphoglycerol (n-C16:0) [periplasm] -> 2-Acyl-sn-glycero-3-phosphoglycerol (n-C16:0) [cytosol]

13. 2-Acyl-sn-glycero-3-phosphoglycerol (n-C16:1) transporter via facilitated diffusion (periplasm)
   2-Acyl-sn-glycero-3-phosphoglycerol (n-C16:1) [periplasm] -> 2-Acyl-sn-glycero-3-phosphoglycerol (n-C16:1) [cytosol]

14. 2-Acyl-sn-glycero-3-phosphoglycerol (n-C18:0) transporter via facilitated diffusion (periplasm)
   2-Acyl-sn-glycero-3-phosphoglycerol (n-C18:0) [periplasm] -> 2-Acyl-sn-glycero-3-phosphoglycerol (n-C18:0) [cytosol]

15. 2-Acyl-sn-glycero-3-phosphoglycerol (n-C18:1) transporter via facilitated diffusion (periplasm)
   2-Acyl-sn-glycero-3-phosphoglycerol (n-C18:1) [periplasm] -> 2-Acyl-sn-glycero-3-phosphoglycerol (n-C18:1) [cytosol]

16. Adenine transport via proton symport (reversible) (periplasm)
   Adenine [periplasm] + H+ [periplasm] <-> Adenine [cytosol] + H+ [cytosol]
   Genes: EIY88143_1

17. Adenosine transport in via proton symport (periplasm)
   Adenosine [periplasm] + H+ [periplasm] <-> Adenosine [cytosol] + H+ [cytosol]
   Genes: EIY88011_1

18. D-alanyl-D-alanine (DalaDala) transport via ABC system (periplasm)
   ATP [cytosol] + H2O [cytosol] + D-Alanyl-D-alanine [periplasm] -> ADP [cytosol] + D-Alanyl-D-alanine [cytosol] + H+ [cytosol] + Phosphate [cytosol]

19. Arginine/agmatine antiport (periplasm)
   Agmatine [cytosol] + L-Arginine [periplasm] <-> L-Arginine [cytosol] + Agmatine [periplasm]

20. Arsenite transporter via sodium antiport (periplasm)
   Arsenite [cytosol] + Sodium [periplasm] -> Sodium [cytosol] + Arsenite [periplasm]
   Genes: EIY86320_1

21. L-asparate transport via proton symport (3 H) (periplasm)
   L-Aspartate [periplasm] + 3 H+ [periplasm] -> L-Aspartate [cytosol] + 3 H+ [cytosol]
   Genes: EIY86323_1 or EIY86324_1

22. Butyrate transport via proton symport, reversible (periplasm)
   Butyrate (n-C4:0) [periplasm] + H+ [periplasm] <-> Butyrate (n-C4:0) [cytosol] + H+ [cytosol]

23. CO2 transporter via diffusion (periplasm)
   CO2 [periplasm] <-> CO2 [cytosol]
   Genes: none (spontaneous)

24. Cytidine transport in via proton symport (periplasm)
   Cytidine [periplasm] + H+ [periplasm] <-> Cytidine [cytosol] + H+ [cytosol]
   Genes: EIY88011_1

25. Deoxyadenosine transport in via proton symport (periplasm)
   Deoxyadenosine [periplasm] + H+ [periplasm] -> Deoxyadenosine [cytosol] + H+ [cytosol]
   Genes: EIY88011_1

26. Deoxycytidine transport in via proton symport (periplasm)
   Deoxycytidine [periplasm] + H+ [periplasm] -> Deoxycytidine [cytosol] + H+ [cytosol]
   Genes: EIY88011_1

27. Deoxyguanosine transport in via proton symport (periplasm)
   Deoxyguanosine [periplasm] + H+ [periplasm] -> Deoxyguanosine [cytosol] + H+ [cytosol]
   Genes: EIY88011_1

28. Deoxyinosine transport in via proton symport (periplasm)
   Deoxyinosine [periplasm] + H+ [periplasm] -> Deoxyinosine [cytosol] + H+ [cytosol]
   Genes: EIY88011_1

29. Deoxyuridine transport in via proton symport (periplasm)
   Deoxyuridine [periplasm] + H+ [periplasm] -> Deoxyuridine [cytosol] + H+ [cytosol]
   Genes: EIY88011_1

30. Ethanol reversible transport via diffusion (periplasm)
   Ethanol [periplasm] <-> Ethanol [cytosol]
   Genes: none (spontaneous)

31. Enterochelin transport (secretion)
   Enterochelin [cytosol] + H+ [periplasm] -> H+ [cytosol] + Enterochelin [periplasm]

32. L-fucose transport via proton symport (periplasm)
   L-Fucose [periplasm] + H+ [periplasm] <-> L-Fucose [cytosol] + H+ [cytosol]
   Genes: EIY85527_1

33. Fumarate transport via proton symport (3 H) (periplasm)
   Fumarate [periplasm] + 3 H+ [periplasm] -> Fumarate [cytosol] + 3 H+ [cytosol]
   Genes: EIY84146_1 or EIY86323_1 or EIY86324_1

34. Succinate:fumarate antiporter (periplasm)
   Succinate [cytosol] + Fumarate [periplasm] <-> Fumarate [cytosol] + Succinate [periplasm]
   Genes: EIY84146_1 or EIY86323_1 or EIY86324_1

35. Succintate transport via proton symport (3 H) (periplasm)
   3 H+ [periplasm] + Succinate [periplasm] -> 3 H+ [cytosol] + Succinate [cytosol]
   Genes: EIY86323_1 or EIY86324_1

36. L-galactonate transport via proton symport (periplasm)
   L-Galactonate [periplasm] + H+ [periplasm] -> L-Galactonate [cytosol] + H+ [cytosol]
   Genes: EIY84496_1

37. D-galacturonate transport via proton symport, reversible (periplasm)
   D-Galacturonate [periplasm] + H+ [periplasm] <-> D-Galacturonate [cytosol] + H+ [cytosol]
   Genes: EIY84536_1 or EIY88331_1

38. D-gluconate transport via proton symport, reversible (periplasm)
   D-Gluconate [periplasm] + H+ [periplasm] <-> D-Gluconate [cytosol] + H+ [cytosol]
   Genes: EIY86386_1 or EIY88276_1

39. D-glucuronate transport via proton symport, reversible (periplasm)
   D-Glucuronate [periplasm] + H+ [periplasm] <-> D-Glucuronate [cytosol] + H+ [cytosol]
   Genes: EIY84536_1 or EIY88331_1

40. 4-aminobutyrate/glutamate antiport (periplasm)
   4-Aminobutanoate [cytosol] + L-Glutamate [periplasm] <-> L-Glutamate [cytosol] + 4-Aminobutanoate [periplasm]
   Genes: EIY84197_1

41. Glycerol transport via channel (periplasm)
   Glycerol [cytosol] <-> Glycerol [periplasm]
   Genes: none (spontaneous)

42. Guanosine transport in via proton symport (periplasm)
   Guanosine [periplasm] + H+ [periplasm] -> Guanosine [cytosol] + H+ [cytosol]
   Genes: EIY88011_1

43. Guanine transport in via proton symport (periplasm)
   Guanine [periplasm] + H+ [periplasm] -> Guanine [cytosol] + H+ [cytosol]
   Genes: EIY88143_1

44. H2O transport via diffusion (periplasm)
   H2O [periplasm] <-> H2O [cytosol]
   Genes: EIY87943_1 (can also be spontaneous)

45. Hydrogen transport diffusion (periplasm)
   H2 [periplasm] <-> H2 [cytosol]
   Genes: none (spontaneous)

46. Hexanoate transport via proton symport, reversible (periplasm)
   H+ [periplasm] + Hexanoate (n-C6:0) [periplasm] <-> H+ [cytosol] + Hexanoate (n-C6:0) [cytosol]

47. Na+/myo-inositol symporter (periplasm)
   Myo-Inositol [periplasm] + Sodium [periplasm] -> Myo-Inositol [cytosol] + Sodium [cytosol]
   Genes: EIY87614_1

48. Inosine transport in via proton symport (periplasm)
   H+ [periplasm] + Inosine [periplasm] <-> H+ [cytosol] + Inosine [cytosol]
   Genes: EIY88011_1

49. KDO(2)-lipid IV A transport via ABC system (periplasm)
   ATP [cytosol] + H2O [cytosol] + KDO(2)-lipid IV(A) [cytosol] -> ADP [cytosol] + H+ [cytosol] + Phosphate [cytosol] + KDO(2)-lipid IV(A) [periplasm]
   Genes: EIY85335_1 or EIY86490_1

50. L-alanyl-D-glutamate transport in via proton symport (periplasm)
   L-alanine-D-glutamate [periplasm] + H+ [periplasm] -> L-alanine-D-glutamate [cytosol] + H+ [cytosol]
   Genes: EIY86819_1 or EIY88082_1

51. Lactose transport via proton aniport (periplasm)
   Lactose [cytosol] + H+ [periplasm] -> H+ [cytosol] + Lactose [periplasm]
   Genes: EIY86128_1 or EIY86134_1

52. L-leucine reversible transport via proton symport (periplasm)
   H+ [periplasm] + L-Leucine [periplasm] <-> H+ [cytosol] + L-Leucine [cytosol]

53. L-Lyxose transport via proton symport (periplasm)
   H+ [periplasm] + L-Lyxose [periplasm] -> H+ [cytosol] + L-Lyxose [cytosol]
   Genes: EIY85664_1

54. Malate transport via proton symport (3 H) (periplasm)
   3 H+ [periplasm] + L-Malate [periplasm] -> 3 H+ [cytosol] + L-Malate [cytosol]
   Genes: EIY86323_1 or EIY86324_1

55. Methanol reversible transport via diffusion (periplasm)
   Methanol [periplasm] <-> Methanol [cytosol]
   Genes: none (spontaneous)

56. L-methionine S-oxide transport via ABC system (periplasm)
   ATP [cytosol] + H2O [cytosol] + L-Methionine Sulfoxide [periplasm] -> ADP [cytosol] + H+ [cytosol] + L-Methionine Sulfoxide [cytosol] + Phosphate [cytosol]

57. L-methionine R-oxide transport via ABC system (periplasm)
   ATP [cytosol] + H2O [cytosol] + L-methionine-R-sulfoxide [periplasm] -> ADP [cytosol] + H+ [cytosol] + L-methionine-R-sulfoxide [cytosol] + Phosphate [cytosol]

58. Nitrate transport in via proton symport (periplasm)
   H+ [periplasm] + Nitrate [periplasm] -> H+ [cytosol] + Nitrate [cytosol]

59. Phosphatidylethanolamine transport via ABC system (n-C12:0, periplasm)
   ATP [cytosol] + H2O [cytosol] + Phosphatidylethanolamine (didodecanoyl, n-C12:0) [cytosol] -> ADP [cytosol] + H+ [cytosol] + Phosphate [cytosol] + Phosphatidylethanolamine (didodecanoyl, n-C12:0) [periplasm]
   Genes: EIY85335_1 or EIY86490_1

60. Phosphatidylethanolamine transport via ABC system (n-C14:0, periplasm)
   ATP [cytosol] + H2O [cytosol] + Phosphatidylethanolamine (ditetradecanoyl, n-C14:0) [cytosol] -> ADP [cytosol] + H+ [cytosol] + Phosphate [cytosol] + Phosphatidylethanolamine (ditetradecanoyl, n-C14:0) [periplasm]
   Genes: EIY85335_1 or EIY86490_1

61. Phosphatidylethanolamine transport via ABC system (n-C14:1, periplasm)
   ATP [cytosol] + H2O [cytosol] + Phosphatidylethanolamine (ditetradec-7-enoyl, n-C14:1) [cytosol] -> ADP [cytosol] + H+ [cytosol] + Phosphate [cytosol] + Phosphatidylethanolamine (ditetradec-7-enoyl, n-C14:1) [periplasm]
   Genes: EIY85335_1 or EIY86490_1

62. Phosphatidylethanolamine transport via ABC system (n-C16:0, periplasm)
   ATP [cytosol] + H2O [cytosol] + Phosphatidylethanolamine (dihexadecanoyl, n-C16:0) [cytosol] -> ADP [cytosol] + H+ [cytosol] + Phosphate [cytosol] + Phosphatidylethanolamine (dihexadecanoyl, n-C16:0) [periplasm]
   Genes: EIY85335_1 or EIY86490_1

63. Phosphatidylethanolamine transport via ABC system (n-C16:1, periplasm)
   ATP [cytosol] + H2O [cytosol] + Phosphatidylethanolamine (dihexadec-9enoyl, n-C16:1) [cytosol] -> ADP [cytosol] + H+ [cytosol] + Phosphate [cytosol] + Phosphatidylethanolamine (dihexadec-9enoyl, n-C16:1) [periplasm]
   Genes: EIY85335_1 or EIY86490_1

64. Phosphatidylethanolamine transport via ABC system (n-C18:0, periplasm)
   ATP [cytosol] + H2O [cytosol] + Phosphatidylethanolamine (dioctadecanoyl, n-C18:0) [cytosol] -> ADP [cytosol] + H+ [cytosol] + Phosphate [cytosol] + Phosphatidylethanolamine (dioctadecanoyl, n-C18:0) [periplasm]
   Genes: EIY85335_1 or EIY86490_1

65. Phosphatidylethanolamine transport via ABC system (n-C18:1, periplasm)
   ATP [cytosol] + H2O [cytosol] + Phosphatidylethanolamine (dioctadec-11-enoyl, n-C18:1) [cytosol] -> ADP [cytosol] + H+ [cytosol] + Phosphate [cytosol] + Phosphatidylethanolamine (dioctadec-11-enoyl, n-C18:1) [periplasm]
   Genes: EIY85335_1 or EIY86490_1

66. Phosphoenolpyruvate phosphate antiporter periplasm
   Phosphate [cytosol] + Phosphoenolpyruvate [periplasm] -> Phosphoenolpyruvate [cytosol] + Phosphate [periplasm]
   Genes: EIY87956_1

67. D-glucose transport via PEP:Pyr PTS (periplasm)
   Phosphoenolpyruvate [cytosol] + D-Glucose [periplasm] -> D-Glucose 6-phosphate [cytosol] + Pyruvate [cytosol]

68. Phosphatidylglycerol transport via ABC system (n-C12:0, periplasm)
   ATP [cytosol] + H2O [cytosol] + Phosphatidylglycerol (didodecanoyl, n-C12:0) [cytosol] -> ADP [cytosol] + H+ [cytosol] + Phosphate [cytosol] + Phosphatidylglycerol (didodecanoyl, n-C12:0) [periplasm]
   Genes: EIY85335_1 or EIY86490_1

69. Phosphatidylglycerol transport via ABC system (n-C14:0, periplasm)
   ATP [cytosol] + H2O [cytosol] + Phosphatidylglycerol (ditetradecanoyl, n-C14:0) [cytosol] -> ADP [cytosol] + H+ [cytosol] + Phosphate [cytosol] + Phosphatidylglycerol (ditetradecanoyl, n-C14:0) [periplasm]
   Genes: EIY85335_1 or EIY86490_1

70. Phosphatidylglycerol transport via ABC system (n-C14:1, periplasm)
   ATP [cytosol] + H2O [cytosol] + Phosphatidylglycerol (ditetradec-7-enoyl, n-C14:1) [cytosol] -> ADP [cytosol] + H+ [cytosol] + Phosphate [cytosol] + Phosphatidylglycerol (ditetradec-7-enoyl, n-C14:1) [periplasm]
   Genes: EIY85335_1 or EIY86490_1

71. Phosphatidylglycerol transport via ABC system (n-C16:0, periplasm)
   ATP [cytosol] + H2O [cytosol] + Phosphatidylglycerol (dihexadecanoyl, n-C16:0) [cytosol] -> ADP [cytosol] + H+ [cytosol] + Phosphate [cytosol] + Phosphatidylglycerol (dihexadecanoyl, n-C16:0) [periplasm]
   Genes: EIY85335_1 or EIY86490_1

72. Phosphatidylglycerol transport via ABC system (n-C16:1, periplasm)
   ATP [cytosol] + H2O [cytosol] + Phosphatidylglycerol (dihexadec-9-enoyl, n-C16:1) [cytosol] -> ADP [cytosol] + H+ [cytosol] + Phosphate [cytosol] + Phosphatidylglycerol (dihexadec-9-enoyl, n-C16:1) [periplasm]
   Genes: EIY85335_1 or EIY86490_1

73. Phosphatidylglycerol transport via ABC system (n-C18:0, periplasm)
   ATP [cytosol] + H2O [cytosol] + Phosphatidylglycerol (dioctadecanoyl, n-C18:0) [cytosol] -> ADP [cytosol] + H+ [cytosol] + Phosphate [cytosol] + Phosphatidylglycerol (dioctadecanoyl, n-C18:0) [periplasm]
   Genes: EIY85335_1 or EIY86490_1

74. Phosphatidylglycerol transport via ABC system (n-C18:1, periplasm)
   ATP [cytosol] + H2O [cytosol] + Phosphatidylglycerol (dioctadec-11-enoyl, n-C18:1) [cytosol] -> ADP [cytosol] + H+ [cytosol] + Phosphate [cytosol] + Phosphatidylglycerol (dioctadec-11-enoyl, n-C18:1) [periplasm]
   Genes: EIY85335_1 or EIY86490_1

75. Phosphatidylglycerophosphate transport via ABC system (n-C12:0, periplasm)
   ATP [cytosol] + H2O [cytosol] + Phosphatidylglycerophosphate (didodecanoyl, n-C12:0) [cytosol] -> ADP [cytosol] + H+ [cytosol] + Phosphate [cytosol] + Phosphatidylglycerophosphate (didodecanoyl, n-C12:0) [periplasm]
   Genes: EIY85335_1 or EIY86490_1

76. Phosphatidylglycerophosphate transport via ABC system (n-C14:0, periplasm)
   ATP [cytosol] + H2O [cytosol] + Phosphatidylglycerophosphate (ditetradecanoyl, n-C14:0) [cytosol] -> ADP [cytosol] + H+ [cytosol] + Phosphate [cytosol] + Phosphatidylglycerophosphate (ditetradecanoyl, n-C14:0) [periplasm]
   Genes: EIY85335_1 or EIY86490_1

77. Phosphatidylglycerophosphate transport via ABC system (n-C14:1, periplasm)
   ATP [cytosol] + H2O [cytosol] + Phosphatidylglycerophosphate (ditetradec-7-enoyl, n-C14:1) [cytosol] -> ADP [cytosol] + H+ [cytosol] + Phosphate [cytosol] + Phosphatidylglycerophosphate (ditetradec-7-enoyl, n-C14:1) [periplasm]
   Genes: EIY85335_1 or EIY86490_1

78. Phosphatidylglycerophosphate transport via ABC system (n-C16:0, periplasm)
   ATP [cytosol] + H2O [cytosol] + Phosphatidylglycerophosphate (dihexadecanoyl, n-C16:0) [cytosol] -> ADP [cytosol] + H+ [cytosol] + Phosphate [cytosol] + Phosphatidylglycerophosphate (dihexadecanoyl, n-C16:0) [periplasm]
   Genes: EIY85335_1 or EIY86490_1

79. Phosphatidylglycerophosphate transport via ABC system (n-C16:1, periplasm)
   ATP [cytosol] + H2O [cytosol] + Phosphatidylglycerophosphate (dihexadec-9-enoyl, n-C16:1) [cytosol] -> ADP [cytosol] + H+ [cytosol] + Phosphate [cytosol] + Phosphatidylglycerophosphate (dihexadec-9-enoyl, n-C16:1) [periplasm]
   Genes: EIY85335_1 or EIY86490_1

80. Phosphatidylglycerophosphate transport via ABC system (n-C18:0, periplasm)
   ATP [cytosol] + H2O [cytosol] + Phosphatidylglycerophosphate (dioctadecanoyl, n-C18:0) [cytosol] -> ADP [cytosol] + H+ [cytosol] + Phosphate [cytosol] + Phosphatidylglycerophosphate (dioctadecanoyl, n-C18:0) [periplasm]
   Genes: EIY85335_1 or EIY86490_1

81. Phosphatidylglycerophosphate transport via ABC system (n-C18:1, periplasm)
   ATP [cytosol] + H2O [cytosol] + Phosphatidylglycerophosphate (dioctadec-11-enoyl, n-C18:1) [cytosol] -> ADP [cytosol] + H+ [cytosol] + Phosphate [cytosol] + Phosphatidylglycerophosphate (dioctadec-11-enoyl, n-C18:1) [periplasm]
   Genes: EIY85335_1 or EIY86490_1

82. Phosphate transport in via three Na+ symporter (periplasm)
   3 Sodium [periplasm] + Phosphate [periplasm] -> 3 Sodium [cytosol] + Phosphate [cytosol]
   Genes: EIY84125_1

83. Inorganic diphosphatase (one proton translocation) (periplasm), EC 3.6.1.1
   H2O [cytosol] + Diphosphate [cytosol] -> 2 Phosphate [cytosol] + H+ [periplasm]
   Genes: EIY85364_1

84. Na+/Propionate symporter (periplasm)
   Sodium [periplasm] + Propionate (n-C3:0) [periplasm] -> Sodium [cytosol] + Propionate (n-C3:0) [cytosol]

85. L-Prolinylglycine (Pro-Gly) transport via ABC system (periplasm)
   ATP [cytosol] + H2O [cytosol] + L-Prolinylglycine [periplasm] -> ADP [cytosol] + H+ [cytosol] + Phosphate [cytosol] + L-Prolinylglycine [cytosol]

86. L-serine via sodium symport (periplasm)
   Sodium [periplasm] + L-Serine [periplasm] -> Sodium [cytosol] + L-Serine [cytosol]
   Genes: EIY86958_1

87. D-tartrate transport via proton symport (3 H) (periplasm)
   3 H+ [periplasm] + D-tartrate [periplasm] -> 3 H+ [cytosol] + D-tartrate [cytosol]
   Genes: EIY86323_1 or EIY86324_1

88. Thymidine transport in via proton symport (periplasm)
   H+ [periplasm] + Thymidine [periplasm] <-> H+ [cytosol] + Thymidine [cytosol]
   Genes: EIY88011_1

89. L-threonine  via sodium symport (periplasm)
   Sodium [periplasm] + L-Threonine [periplasm] -> Sodium [cytosol] + L-Threonine [cytosol]
   Genes: EIY86958_1

90. UHBZ1t LPAREN pp RPAREN
   H+ [periplasm] + 4-Hydroxybenzoate [periplasm] <-> 4-Hydroxybenzoate [cytosol] + H+ [cytosol]
   Genes: EIY84536_1

91. Urea transport via facilitate diffusion (periplasm)
   Urea [periplasm] <-> Urea [cytosol]
   Genes: EIY84859_1

92. Uridine transport in via proton symport (periplasm)
   H+ [periplasm] + Uridine [periplasm] <-> H+ [cytosol] + Uridine [cytosol]
   Genes: EIY88011_1

93. Xanthine transport in via proton symport (periplasm)
   H+ [periplasm] + Xanthine [periplasm] -> H+ [cytosol] + Xanthine [cytosol]
   Genes: EIY88143_1

94. Xanthine reversible transport (periplasm)
   Xanthine [periplasm] <-> Xanthine [cytosol]

95. Xanthosine transport via proton symport (periplasm)
   H+ [periplasm] + Xanthosine [periplasm] <-> H+ [cytosol] + Xanthosine [cytosol]
   Genes: EIY88011_1

96. D-xylose transport in via proton symport (periplasm)
   H+ [periplasm] + D-Xylose [periplasm] -> H+ [cytosol] + D-Xylose [cytosol]
   Genes: EIY86838_1 or EIY87356_1

97. L-arabinose transport via proton symport (periplasm)
   L-Arabinose [periplasm] + H+ [periplasm] <-> L-Arabinose [cytosol] + H+ [cytosol]

98. L-arabinose transport via proton antiport (periplasm)
   L-Arabinose [cytosol] + H+ [periplasm] -> H+ [cytosol] + L-Arabinose [periplasm]
   Genes: EIY86128_1 or EIY86134_1

99. Arsenate reversible transport via symport (periplasm)
   H+ [periplasm] + Arsenate [periplasm] <-> Arsenate [cytosol] + H+ [cytosol]

100. Arsenate transporter via sodium antiport (periplasm)
   Arsenate [cytosol] + Sodium [periplasm] -> Sodium [cytosol] + Arsenate [periplasm]
   Genes: EIY86320_1

101. L-cysteine uptake via ABC system (periplasm), EC 3.6.3.21
   ATP [cytosol] + H2O [cytosol] + L-Cysteine [periplasm] -> ADP [cytosol] + L-Cysteine [cytosol] + H+ [cytosol] + Phosphate [cytosol]

102. L-cysteine export via facilitated transport
   L-Cysteine [cytosol] -> L-Cysteine [periplasm]
   Genes: EIY86156_1

103. D-arabinose transport via proton symport (periplasm)
   H+ [periplasm] + D Arabinose [periplasm] -> H+ [cytosol] + D Arabinose [cytosol]

104. D-arabinose transport via proton antiport (periplasm)
   H+ [periplasm] + D Arabinose [cytosol] -> H+ [cytosol] + D Arabinose [periplasm]
   Genes: EIY85524_1 or EIY86128_1

105. Indole transport via proton symport, irreversible (periplasm)
   H+ [cytosol] + Indole [cytosol] -> H+ [periplasm] + Indole [periplasm]
   Genes: EIY86370_1 or EIY87554_1 or (EIY87554_1 and EIY87555_1) or (EIY86766_1 and EIY86969_1 and EIY87554_1) or (EIY86969_1 and EIY87554_1 and EIY87555_1)

106. Indole transport via proton symport, reversible (periplasm)
   H+ [periplasm] + Indole [periplasm] <-> H+ [cytosol] + Indole [cytosol]

107. Melibiose transport in via symport (periplasm)
   H+ [periplasm] + Melibiose [periplasm] -> H+ [cytosol] + Melibiose [cytosol]

108. Melibiose transport in via antiport (periplasm)
   Melibiose [cytosol] + H+ [periplasm] -> H+ [cytosol] + Melibiose [periplasm]
   Genes: EIY86128_1 or EIY86134_1

Genes: EIY88143_1, EIY88011_1, EIY86128_1, EIY86134_1, EIY86320_1, EIY86323_1, EIY86324_1, EIY86156_1, EIY85524_1, EIY85527_1, EIY84146_1, EIY84496_1, EIY84536_1, EIY88331_1, EIY86386_1, EIY88276_1, EIY84197_1, EIY87943_1, EIY86370_1, EIY87554_1, EIY87555_1, EIY86766_1, EIY86969_1, EIY87614_1, EIY85335_1, EIY86490_1, EIY86819_1, EIY88082_1, EIY85664_1, EIY87956_1, EIY84125_1, EIY85364_1, EIY86958_1, EIY84859_1, EIY86838_1, EIY87356_1